A KEGG organism pathway
Organism: Campylobacter jejuni subsp. jejuni 35925B2 (Prokaryotes > Bacteria > Campylobacterota > Campylobacter)
Derived from the reference map by orthology, which does not show that the pathway is active here.

Reaction sequence 1 (genes listed for only part of it)
1. UDP-N-acetyl-alpha-D-glucosamine => UDP-3-O-(3-hydroxytetradecanoyl)-N-acetylglucosamine. (3R)-3-Hydroxytetradecanoyl-[acyl-carrier protein] + UDP-N-acetyl-alpha-D-glucosamine <=> Acyl-carrier protein + UDP-3-O-(3-hydroxytetradecanoyl)-N-acetylglucosamine (R04567, EC 2.3.1.129). Catalysed by UDP-N-acetylglucosamine acyltransferase: lpxA (UC78_0261).
2. UDP-3-O-(3-hydroxytetradecanoyl)-N-acetylglucosamine => UDP-3-O-(3-hydroxytetradecanoyl)-D-glucosamine. UDP-3-O-(3-hydroxytetradecanoyl)-N-acetylglucosamine + H2O <=> UDP-3-O-(3-hydroxytetradecanoyl)-D-glucosamine + Acetate (R04587, EC 3.5.1.108). Catalysed by UDP-3-O-[3-hydroxymyristoyl] N-acetylglucosamine deacetylase: lpxC (UC78_0134).
3. UDP-3-O-(3-hydroxytetradecanoyl)-D-glucosamine => UDP-2,3-bis(3-hydroxytetradecanoyl)glucosamine. UDP-3-O-(3-hydroxytetradecanoyl)-D-glucosamine + (3R)-3-Hydroxytetradecanoyl-[acyl-carrier protein] <=> UDP-2,3-bis(3-hydroxytetradecanoyl)glucosamine + Acyl-carrier protein (R04550, EC 2.3.1.191). Catalysed by UDP-3-O-[3-hydroxymyristoyl] glucosamine N-acyltransferase: lpxD (UC78_0560).
4. UDP-2,3-bis(3-hydroxytetradecanoyl)glucosamine => Lipid X. UDP-2,3-bis(3-hydroxytetradecanoyl)glucosamine + H2O <=> UMP + Lipid X (R04549, EC 3.6.1.54). Catalysed by UDP-2,3-diacylglucosamine hydrolase: UC78_0272.
5. UDP-2,3-bis(3-hydroxytetradecanoyl)glucosamine + Lipid X => Lipid A disaccharide. UDP-2,3-bis(3-hydroxytetradecanoyl)glucosamine + Lipid X <=> UDP + Lipid A disaccharide (R04606, EC 2.4.1.182). Catalysed by lipid-A-disaccharide synthase: lpxB (UC78_0274).
6. Lipid A disaccharide => 2,3,2'3'-Tetrakis(3-hydroxytetradecanoyl)-D-glucosaminyl-1,6-beta-D-glucosamine 1,4'-bisphosphate. ATP + Lipid A disaccharide <=> ADP + 2,3,2'3'-Tetrakis(3-hydroxytetradecanoyl)-D-glucosaminyl-1,6-beta-D-glucosamine 1,4'-bisphosphate (R04657, EC 2.7.1.130). Catalysed by tetraacyldisaccharide 4'-kinase: lpxK (UC78_0774).
7. 2,3,2'3'-Tetrakis(3-hydroxytetradecanoyl)-D-glucosaminyl-1,6-beta-D-glucosamine 1,4'-bisphosphate => 3-Deoxy-D-manno-octulosonyl-lipid IV(A). 2,3,2'3'-Tetrakis(3-hydroxytetradecanoyl)-D-glucosaminyl-1,6-beta-D-glucosamine 1,4'-bisphosphate + CMP-3-deoxy-D-manno-octulosonate <=> 3-Deoxy-D-manno-octulosonyl-lipid IV(A) + CMP (R04658, EC 2.4.99.12). Catalysed by 3-deoxy-D-manno-octulosonic-acid transferase: waaA (UC78_0682).
8. 3-Deoxy-D-manno-octulosonyl-lipid IV(A) => KDO2-lipid IVA. 3-Deoxy-D-manno-octulosonyl-lipid IV(A) + CMP-3-deoxy-D-manno-octulosonate <=> KDO2-lipid IVA + CMP (R05074, EC 2.4.99.13). Catalysed by 3-deoxy-D-manno-octulosonic-acid transferase: waaA.
9. KDO2-lipid IVA => Lauroyl-KDO2-lipid IV(A). Dodecanoyl-[acyl-carrier protein] + KDO2-lipid IVA <=> Lauroyl-KDO2-lipid IV(A) + Acyl-carrier protein (R05146, EC 2.3.1.241). Catalysed by Kdo2-lipid IVA lauroyltransferase/acyltransferase: htrB (UC78_1091).
10. Lauroyl-KDO2-lipid IV(A) => KDO2-lipid A. Reaction R05075. No gene is listed for this step.

Further reactions
* 1-Dephospho-KDO2-lipid A => 1-PEtN-KDO2-lipid A. Phosphatidylethanolamine + 1-Dephospho-KDO2-lipid A <=> Diacylglycerol + 1-PEtN-KDO2-lipid A (R12202, EC 2.7.8.43). Catalysed by lipid A ethanolaminephosphotransferase: eptA (UC78_0243).
* KDO2-lipid A => KDO2-lipid A 1-(2-aminoethyl diphosphate). Phosphatidylethanolamine + KDO2-lipid A <=> Diacylglycerol + KDO2-lipid A 1-(2-aminoethyl diphosphate) (R11555, EC 2.7.8.43). Catalysed by lipid A ethanolaminephosphotransferase: eptA.
* KDO2-lipid A 1-(2-aminoethyl diphosphate) => KDO2-lipid A 1,4'-bis(2-aminoethyl diphosphate). Phosphatidylethanolamine + KDO2-lipid A 1-(2-aminoethyl diphosphate) <=> Diacylglycerol + KDO2-lipid A 1,4'-bis(2-aminoethyl diphosphate) (R11557, EC 2.7.8.43). Catalysed by lipid A ethanolaminephosphotransferase: eptA.
* D-Arabinose 5-phosphate => 3-Deoxy-D-manno-octulosonate 8-phosphate. 3-Deoxy-D-manno-octulosonate 8-phosphate + Orthophosphate <=> Phosphoenolpyruvate + D-Arabinose 5-phosphate + H2O (R03254, EC 2.5.1.55). Catalysed by 2-dehydro-3-deoxyphosphooctonate aldolase (KDO 8-P synthase): kdsA (UC78_0370).
* 3-Deoxy-D-manno-octulosonate 8-phosphate => 3-Deoxy-D-manno-octulosonate. 3-Deoxy-D-manno-octulosonate 8-phosphate + H2O <=> 3-Deoxy-D-manno-octulosonate + Orthophosphate (R03350, EC 3.1.3.45). Catalysed by 3-deoxy-D-manno-octulosonate 8-phosphate phosphatase (KDO 8-P phosphatase): kdsC (UC78_0628).
* 3-Deoxy-D-manno-octulosonate => CMP-3-deoxy-D-manno-octulosonate. CTP + 3-Deoxy-D-manno-octulosonate <=> Diphosphate + CMP-3-deoxy-D-manno-octulosonate (R03351, EC 2.7.7.38). Catalysed by 3-deoxy-manno-octulosonate cytidylyltransferase (CMP-KDO synthetase): kdsB (UC78_0776).
* Sedoheptulose 7-phosphate <=> D-glycero-beta-D-manno-Heptose 7-phosphate (R05645, EC 5.3.1.28). Catalysed by D-sedoheptulose 7-phosphate isomerase: gmhA (UC78_1365), gmhA1 (UC78_1102).
* D-glycero-beta-D-manno-Heptose 7-phosphate => D-glycero-beta-D-manno-Heptose 1,7-bisphosphate. ATP + D-glycero-beta-D-manno-Heptose 7-phosphate <=> ADP + D-glycero-beta-D-manno-Heptose 1,7-bisphosphate (R05646, EC 2.7.1.167). Catalysed by D-beta-D-heptose 7-phosphate kinase / D-beta-D-heptose 1-phosphate adenosyltransferase: hldE (UC78_1103).
* D-glycero-beta-D-manno-Heptose 1,7-bisphosphate => D-glycero-beta-D-manno-Heptose 1-phosphate. D-glycero-beta-D-manno-Heptose 1,7-bisphosphate + H2O <=> D-glycero-beta-D-manno-Heptose 1-phosphate + Orthophosphate (R05647, EC 3.1.3.82). Catalysed by D-glycero-D-manno-heptose 1,7-bisphosphate phosphatase: gmhB (UC78_1105).
* D-glycero-beta-D-manno-Heptose 1-phosphate => ADP-D-glycero-beta-D-manno-heptose. ATP + D-glycero-beta-D-manno-Heptose 1-phosphate <=> Diphosphate + ADP-D-glycero-beta-D-manno-heptose (R05644, EC 2.7.7.70). Catalysed by D-beta-D-heptose 7-phosphate kinase / D-beta-D-heptose 1-phosphate adenosyltransferase: hldE.
* ADP-D-glycero-beta-D-manno-heptose <=> ADP-L-glycero-beta-D-manno-heptose (R05176, EC 5.1.3.20). Catalysed by ADP-L-glycero-D-manno-heptose 6-epimerase: hldD (UC78_1104).
* Sedoheptulose 7-phosphate <=> D-glycero-alpha-D-manno-Heptose 7-phosphate (R09769, EC 5.3.1.28). Catalysed by D-sedoheptulose 7-phosphate isomerase: gmhA, gmhA1.
* D-glycero-alpha-D-manno-Heptose 7-phosphate => D-glycero-alpha-D-manno-Heptose 1,7-bisphosphate. D-glycero-alpha-D-manno-Heptose 7-phosphate + ATP <=> D-glycero-alpha-D-manno-Heptose 1,7-bisphosphate + ADP (R09770, EC 2.7.1.168). Catalysed by D-glycero-alpha-D-manno-heptose-7-phosphate kinase: hddA (UC78_1366).
* D-glycero-alpha-D-manno-Heptose 1,7-bisphosphate => D-glycero-alpha-D-manno-Heptose 1-phosphate. D-glycero-alpha-D-manno-Heptose 1,7-bisphosphate + H2O <=> D-glycero-alpha-D-manno-Heptose 1-phosphate + Orthophosphate (R09771, EC 3.1.3.83). Catalysed by D-glycero-D-manno-heptose 1,7-bisphosphate phosphatase: gmhB.
* Octadecanoyl-[acyl-carrier protein] + H. pylori KDO2-lipid IVA <=> Stearoyl-KDO2-lipid IVA + Acyl-carrier protein (R12193, EC 2.3.1.-). Catalysed by Kdo2-lipid IVA lauroyltransferase/acyltransferase: htrB.
* D-Arabinose 5-phosphate <=> D-Ribulose 5-phosphate (R01530, EC 5.3.1.13). Catalysed by arabinose-5-phosphate isomerase: kpsF (UC78_1377).
* 3-Deoxy-D-manno-octulosonyl-lipid IV(A) + CMP-3-deoxy-D-manno-octulosonate <=> Di[3-deoxy-D-manno-octulosonyl]-lipid IV(A) + CMP (R06285, EC 2.4.99.13). Catalysed by 3-deoxy-D-manno-octulosonic-acid transferase: waaA.
* D-glycero-alpha-D-manno-Heptose 1-phosphate + GTP <=> GDP-D-glycero-alpha-D-manno-heptose + Diphosphate (R09772, EC 2.7.7.71). Catalysed by D-glycero-alpha-D-manno-heptose 1-phosphate guanylyltransferase: hddC_2 (UC78_1364).

Other genes on the map
* rfaC (UC78_1090): Lipopolysaccharide heptosyltransferase 1 [K02841; EC 2.4.99.23]
* rfaF (UC78_1100): ADP-heptose--LPS heptosyltransferase 2 [K02843; EC 2.4.99.24]

The pathway described above: Lipopolysaccharide biosynthesis - Campylobacter jejuni subsp. jejuni 35925B2
KEGG pathway cjq00540
Class: Metabolism > Glycan biosynthesis and metabolism
